Streptomycin biosynthesis - Streptococcus suis ST1 (serotype 1)
KEGG pathway srp00521
Organism: Streptococcus suis ST1 (serotype 1) (Prokaryotes > Bacteria > Bacilli > Streptococcus)
Genes are placed on KEGG's reference pathway by orthology. The organism may not use every step.
Class: Metabolism > Biosynthesis of other secondary metabolites

[dTDP-L-Rha biosynthesis, Glc-1P => dTDP-L-Rha (module M00793, complete in this genome)]
1) D-Glucose 1-phosphate => dTDP-glucose. dTTP + D-Glucose 1-phosphate <=> Diphosphate + dTDP-glucose (R02328, EC 2.7.7.24). Catalysed by glucose-1-phosphate thymidylyltransferase: rmlA (SSUST1_0663).
2) dTDP-glucose => dTDP-4-oxo-6-deoxy-D-glucose. dTDP-glucose <=> dTDP-4-oxo-6-deoxy-D-glucose + H2O (R06513, EC 4.2.1.46). Catalysed by dTDP-glucose 4,6-dehydratase: SSUST1_0666.
3) dTDP-4-oxo-6-deoxy-D-glucose <=> dTDP-4-dehydro-beta-L-rhamnose (R06514, EC 5.1.3.13). Catalysed by dTDP-4-dehydrorhamnose 3,5-epimerase: SSUST1_0664.
4) dTDP-4-dehydro-beta-L-rhamnose => dTDP-L-rhamnose. dTDP-L-rhamnose + NADP+ <=> dTDP-4-dehydro-beta-L-rhamnose + NADPH + H+ (R02777, EC 1.1.1.133). Catalysed by dTDP-4-dehydrorhamnose reductase: rmlD (SSUST1_0667).

[Further reactions]
- D-Glucose 1-phosphate <=> D-Glucose 6-phosphate (R08639, EC 5.4.2.2). Catalysed by phosphoglucomutase: SSUST1_1130.
- 1D-myo-Inositol 3-phosphate => myo-Inositol. 1D-myo-Inositol 3-phosphate + H2O <=> myo-Inositol + Orthophosphate (R01187, EC 3.1.3.25). Catalysed by myo-inositol-1(or 4)-monophosphatase: SSUST1_0843.
- D-Glucose => D-Glucose 6-phosphate. ATP + D-Glucose <=> ADP + D-Glucose 6-phosphate (R00299, EC 2.7.1.2). Catalysed by glucokinase: glkA (SSUST1_1005).

[Modules complete in this genome]
- dTDP-L-Rha biosynthesis, Glc-1P => dTDP-L-Rha (M00793)
